# Microbial metabolism in diverse environments - Candidatus Desulfobacillus denitrificans (part 2 of 2)
KEGG pathway ddz01120
Organism: Candidatus Desulfobacillus denitrificans (Prokaryotes > Bacteria > Betaproteobacteria > Desulfobacillus)
Genes are placed on KEGG's reference pathway by orthology. The organism may not use every step.

## Further reactions
- Pyruvate <=> Acetyl-CoA. Pyruvate + CoA + NAD+ <=> Acetyl-CoA + CO2 + NADH + H+ (R00209, EC 1.2.1.104). Catalysed by pyruvate dehydrogenase E1 component subunit alpha: DSYM_00150; pyruvate dehydrogenase E1 component subunit beta: DSYM_00140; pyruvate dehydrogenase E1 component: DSYM_24750; dihydrolipoyl dehydrogenase: DSYM_17950, DSYM_24780, DSYM_25950; pyruvate dehydrogenase E2 component (dihydrolipoyllysine-residue acetyltransferase): DSYM_00130, DSYM_24760.
- Succinate semialdehyde <=> Succinate. Succinate semialdehyde + NAD+ + H2O <=> Succinate + NADH + H+ (R00713, EC 1.2.1.16). Catalysed by succinate-semialdehyde dehydrogenase / glutarate-semialdehyde dehydrogenase: DSYM_02040.
- Succinate semialdehyde <=> Succinate. Succinate semialdehyde + NADP+ + H2O <=> Succinate + NADPH + H+ (R00714, EC 1.2.1.16, 1.2.1.79). Catalysed by succinate-semialdehyde dehydrogenase / glutarate-semialdehyde dehydrogenase: DSYM_02040.
- (S)-3-Hydroxybutanoyl-CoA <=> Acetoacetyl-CoA. (S)-3-Hydroxybutanoyl-CoA + NADP+ <=> Acetoacetyl-CoA + NADPH + H+ (R01976, EC 1.1.1.157). Catalysed by 3-hydroxybutyryl-CoA dehydrogenase: DSYM_16860, DSYM_18310.
- Oxaloacetate <=> Phosphoenolpyruvate. GTP + Oxaloacetate <=> GDP + Phosphoenolpyruvate + CO2 (R00431, EC 4.1.1.32). Catalysed by phosphoenolpyruvate carboxykinase (GTP): DSYM_07080.
- Oxaloacetate <=> Phosphoenolpyruvate. ITP + Oxaloacetate <=> IDP + Phosphoenolpyruvate + CO2 (R00726, EC 4.1.1.32). Catalysed by phosphoenolpyruvate carboxykinase (GTP): DSYM_07080.
- L-Glutamate <=> L-Glutamine. 2 L-Glutamate + NADP+ <=> L-Glutamine + 2-Oxoglutarate + NADPH + H+ (R00114, EC 1.4.1.13). Catalysed by glutamate synthase (NADPH) large chain: DSYM_27050; glutamate synthase (NADPH) small chain: DSYM_27040.
- 2-Oxoglutarate <=> Succinyl-CoA. 2-Oxoglutarate + CoA + NAD+ <=> Succinyl-CoA + CO2 + NADH + H+ (R08549, EC 1.2.1.105). Catalysed by 2-oxoglutarate dehydrogenase E1 component: DSYM_17970; dihydrolipoyl dehydrogenase: DSYM_17950, DSYM_24780, DSYM_25950; 2-oxoglutarate dehydrogenase E2 component (dihydrolipoamide succinyltransferase): DSYM_17960.
- L-Glutamate <=> L-Glutamyl-tRNA(Glu). tRNA(Glu) + L-Glutamate + ATP <=> L-Glutamyl-tRNA(Glu) + Diphosphate + AMP (R05578, EC 6.1.1.17). Catalysed by glutamyl-tRNA synthetase: DSYM_19750.
- L-Glutamyl-tRNA(Glu) <=> (S)-4-Amino-5-oxopentanoate. L-Glutamyl-tRNA(Glu) + NADPH + H+ <=> (S)-4-Amino-5-oxopentanoate + tRNA(Glu) + NADP+ (R04109, EC 1.2.1.70). Catalysed by glutamyl-tRNA reductase: DSYM_25350.
- (S)-4-Amino-5-oxopentanoate <=> 5-Aminolevulinate. 5-Aminolevulinate <=> (S)-4-Amino-5-oxopentanoate (R02272, EC 5.4.3.8). Catalysed by glutamate-1-semialdehyde 2,1-aminomutase: DSYM_28800.
- 5-Aminolevulinate <=> Porphobilinogen. 2 5-Aminolevulinate <=> Porphobilinogen + 2 H2O (R00036, EC 4.2.1.24). Catalysed by porphobilinogen synthase: DSYM_04960.
- Porphobilinogen <=> Hydroxymethylbilane. 4 Porphobilinogen + H2O <=> Hydroxymethylbilane + 4 Ammonia (R00084, EC 2.5.1.61). Catalysed by hydroxymethylbilane synthase: DSYM_25230.
- Hydroxymethylbilane <=> Uroporphyrinogen III. Hydroxymethylbilane <=> Uroporphyrinogen III + H2O (R03165, EC 4.2.1.75). Catalysed by uroporphyrinogen-III synthase: DSYM_25220.
- Uroporphyrinogen III <=> Precorrin 2. 2 S-Adenosyl-L-methionine + Uroporphyrinogen III <=> 2 S-Adenosyl-L-homocysteine + Precorrin 2 (R03194, EC 2.1.1.107). Catalysed by uroporphyrin-III C-methyltransferase / precorrin-2 dehydrogenase / sirohydrochlorin ferrochelatase: DSYM_11100; uroporphyrin-III C-methyltransferase: DSYM_25210.
- Precorrin 2 <=> Sirohydrochlorin. Precorrin 2 + NAD+ <=> Sirohydrochlorin + NADH + H+ (R03947, EC 1.3.1.76). Catalysed by uroporphyrin-III C-methyltransferase / precorrin-2 dehydrogenase / sirohydrochlorin ferrochelatase: DSYM_11100.
- Isocitrate <=> Glyoxylate. Isocitrate <=> Succinate + Glyoxylate (R00479, EC 4.1.3.1). Catalysed by isocitrate/methylisocitrate lyase: DSYM_09850.
- 3-Phospho-D-glycerate <=> 3-Phosphonooxypyruvate. 3-Phospho-D-glycerate + NAD+ <=> 3-Phosphonooxypyruvate + NADH + H+ (R01513, EC 1.1.1.95). Catalysed by D-3-phosphoglycerate dehydrogenase / 2-oxoglutarate reductase: DSYM_20090.
- D-Fructose 6-phosphate <=> D-Fructose 1,6-bisphosphate. Diphosphate + D-Fructose 6-phosphate <=> Orthophosphate + D-Fructose 1,6-bisphosphate (R00764, EC 2.7.1.90). Catalysed by ATP-dependent phosphofructokinase / diphosphate-dependent phosphofructokinase: DSYM_10110.
- D-Ribose 5-phosphate <=> 5-Phospho-alpha-D-ribose 1-diphosphate. ATP + D-Ribose 5-phosphate <=> AMP + 5-Phospho-alpha-D-ribose 1-diphosphate (R01049, EC 2.7.6.1). Catalysed by ribose-phosphate pyrophosphokinase: DSYM_03120.
- D-Lysine <=> 6-Amino-2-oxohexanoate. D-Lysine + 2-Oxo acid <=> 6-Amino-2-oxohexanoate + D-Amino acid (R02851, EC 2.6.1.21). Catalysed by D-alanine transaminase: DSYM_29080.
- L-Serine <=> O-Acetyl-L-serine. L-Serine + Acetyl-CoA <=> O-Acetyl-L-serine + CoA (R00586, EC 2.3.1.30). Catalysed by serine O-acetyltransferase: DSYM_14850.
- L-Serine <=> 5,10-Methylenetetrahydromethanopterin. L-Serine + 5,6,7,8-Tetrahydromethanopterin <=> 5,10-Methylenetetrahydromethanopterin + Glycine + H2O (R09099, EC 2.1.2.1). Catalysed by glycine hydroxymethyltransferase: DSYM_04570.
- 5,10-Methylenetetrahydromethanopterin <=> 5,10-Methenyltetrahydromethanopterin. 5,10-Methylenetetrahydromethanopterin + NADP+ <=> 5,10-Methenyltetrahydromethanopterin + NADPH (R08059, EC 1.5.1.-). Catalysed by methylene-tetrahydromethanopterin dehydrogenase: DSYM_25670.
- 2-Phospho-D-glycerate <=> 3-Phospho-D-glycerate (R01518, EC 5.4.2.11). Catalysed by 2,3-bisphosphoglycerate-dependent phosphoglycerate mutase: DSYM_04650; 2,3-bisphosphoglycerate-dependent phosphoglycerate mutase: DSYM_04550.
- alpha-D-Glucose 6-phosphate <=> beta-D-Fructose 6-phosphate (R02740, EC 5.3.1.9). Catalysed by glucose-6-phosphate isomerase: DSYM_10350.
- 3-Fumarylpyruvate <=> Fumarate + Pyruvate. 3-Fumarylpyruvate + H2O <=> Fumarate + Pyruvate (R01085, EC 3.7.1.20). Catalysed by fumarylpyruvate hydrolase: DSYM_23730.
- 4-Hydroxybenzoate <=> Phenol. 4-Hydroxybenzoate <=> Phenol + CO2 (R01238, EC 4.1.1.61). Catalysed by flavin prenyltransferase: DSYM_29650.
- Phenol <=> Phenolic phosphate. Phenol + ATP + H2O <=> Phenolic phosphate + AMP + Orthophosphate (R05625, EC 2.7.1.238). Catalysed by phenol phosphorylase subunit alpha: DSYM_29730; phenol phosphorylase subunit beta: DSYM_29720; phenol phosphorylase subunit delta gamma: DSYM_29710.
- Phenolic phosphate <=> 4-Hydroxybenzoate. Phenolic phosphate + CO2 + H2O <=> 4-Hydroxybenzoate + Orthophosphate (R05603, EC 4.1.1.123). Catalysed by phenyl-phosphate phosphatase/carboxylase subunit alpha: DSYM_29680; phenyl-phosphate phosphatase/carboxylase subunit beta: DSYM_29700; phenyl-phosphate phosphatase/carboxylase subunit gamma: DSYM_29670; phenyl-phosphate phosphatase/carboxylase subunit delta: DSYM_29690.
- 3,4-Dihydroxybenzoate <=> 4-Carboxy-2-hydroxymuconate semialdehyde. 3,4-Dihydroxybenzoate + Oxygen <=> 4-Carboxy-2-hydroxymuconate semialdehyde (R01632, EC 1.13.11.8). Catalysed by protocatechuate 4,5-dioxygenase, alpha chain: DSYM_13550; protocatechuate 4,5-dioxygenase, beta chain: DSYM_13560.
- Formate <=> CO2. Formate + NAD+ <=> H+ + CO2 + NADH (R00519, EC 1.17.1.9). Catalysed by formate dehydrogenase major subunit: DSYM_14690, DSYM_25590; formate dehydrogenase iron-sulfur subunit: DSYM_14700, DSYM_25580; formate dehydrogenase subunit delta: DSYM_25600; formate dehydrogenase subunit gamma: DSYM_14710, DSYM_25570.
- 4-Hydroxybenzoate <=> 3,4-Dihydroxybenzoate. 4-Hydroxybenzoate + Oxygen + NADPH + H+ <=> 3,4-Dihydroxybenzoate + NADP+ + H2O (R01298, EC 1.14.13.2). Catalysed by p-hydroxybenzoate 3-monooxygenase: DSYM_13590.
- 4-Hydroxybenzoate <=> 4-Hydroxybenzoyl-CoA. ATP + 4-Hydroxybenzoate + CoA <=> AMP + Diphosphate + 4-Hydroxybenzoyl-CoA (R01300, EC 6.2.1.27). Catalysed by 3-hydroxybenzoate/4-hydroxybenzoate---CoA ligase: DSYM_23670.
- 4-Hydroxybenzoyl-CoA <=> Benzoyl-CoA. 4-Hydroxybenzoyl-CoA + Reduced ferredoxin <=> Benzoyl-CoA + Oxidized ferredoxin + H2O (R05316, EC 1.1.7.1). Catalysed by 4-hydroxybenzoyl-CoA reductase subunit gamma: DSYM_17590; 4-hydroxybenzoyl-CoA reductase subunit alpha: DSYM_17600; 4-hydroxybenzoyl-CoA reductase subunit beta: DSYM_17610.
- Benzoyl-CoA <=> 2,3-Epoxy-2,3-dihydrobenzoyl-CoA. Benzoyl-CoA + NADPH + H+ + Oxygen <=> 2,3-Epoxy-2,3-dihydrobenzoyl-CoA + NADP+ + H2O (R09555, EC 1.14.13.208). Catalysed by benzoyl-CoA 2,3-epoxidase subunit A: DSYM_19400; benzoyl-CoA 2,3-epoxidase subunit B: DSYM_19390.
- 4-Hydroxybenzoate <=> 4-Hydroxybenzoyl-CoA. 4-Hydroxybenzoyl-CoA + H2O <=> 4-Hydroxybenzoate + CoA (R01301, EC 3.1.2.23). Catalysed by 4-hydroxybenzoyl-CoA thioesterase: DSYM_08570.
- Benzoate <=> Benzoyl-CoA. ATP + Benzoate + CoA <=> AMP + Diphosphate + Benzoyl-CoA (R01422, EC 6.2.1.25). Catalysed by benzoate-CoA ligase: DSYM_19340.
- Formylmethanofuran <=> Formate. Formylmethanofuran + H2O <=> Formate + Methanofuran (R08060, EC 1.2.7.12). Catalysed by formylmethanofuran dehydrogenase subunit A: DSYM_25640; formylmethanofuran dehydrogenase subunit B: DSYM_25650; formylmethanofuran dehydrogenase subunit C: DSYM_25620.
- Formaldehyde <=> 5,10-Methylenetetrahydromethanopterin. 5,6,7,8-Tetrahydromethanopterin + Formaldehyde <=> 5,10-Methylenetetrahydromethanopterin + H2O (R08058, EC 4.2.1.147). Catalysed by 5,6,7,8-tetrahydromethanopterin hydro-lyase: DSYM_25720.
- 3-Hydroxybenzaldehyde <=> 3-Hydroxybenzoate. 3-Hydroxybenzaldehyde + NAD+ + H2O <=> 3-Hydroxybenzoate + NADH + H+ (R07667, EC 1.2.1.28). Catalysed by benzaldehyde dehydrogenase (NAD): DSYM_13610.
- 4-Hydroxybenzaldehyde <=> 4-Hydroxybenzoate. 4-Hydroxybenzaldehyde + NAD+ + H2O <=> 4-Hydroxybenzoate + NADH + H+ (R01293, EC 1.2.1.28). Catalysed by benzaldehyde dehydrogenase (NAD): DSYM_13610.
- L-Aspartate 4-semialdehyde <=> (2S,4S)-4-Hydroxy-2,3,4,5-tetrahydrodipicolinate. L-Aspartate 4-semialdehyde + Pyruvate <=> (2S,4S)-4-Hydroxy-2,3,4,5-tetrahydrodipicolinate + H2O (R10147, EC 4.3.3.7). Catalysed by 4-hydroxy-tetrahydrodipicolinate synthase: DSYM_17110.
- 2-Hydroxy-5-carboxymethylmuconate semialdehyde <=> 5-Carboxymethyl-2-hydroxymuconate. 2-Hydroxy-5-carboxymethylmuconate semialdehyde + NADP+ + H2O <=> 5-Carboxymethyl-2-hydroxymuconate + NADPH + H+ (R04419, EC 1.1.1.312). Catalysed by 2-hydroxy-4-carboxymuconate semialdehyde hemiacetal dehydrogenase: DSYM_13570.
- 3-Hydroxypimeloyl-CoA <=> 3-Oxopimeloyl-CoA. 3-Hydroxypimeloyl-CoA + NAD+ <=> 3-Oxopimeloyl-CoA + NADH + H+ (R05305, EC 1.1.1.35). Catalysed by 3-hydroxyacyl-CoA dehydrogenase / enoyl-CoA hydratase / 3-hydroxybutyryl-CoA epimerase: DSYM_01900, DSYM_26110; 3-hydroxyacyl-CoA dehydrogenase: DSYM_13780, DSYM_23750.
- 3-Oxopimeloyl-CoA <=> Glutaryl-CoA. 3-Oxopimeloyl-CoA + CoA <=> Glutaryl-CoA + Acetyl-CoA (R05586, EC 2.3.1.16). Catalysed by acetyl-CoA acyltransferase: DSYM_16380, DSYM_23740.
- Xanthine <=> Urate. Xanthine + NAD+ + H2O <=> Urate + NADH + H+ (R02103, EC 1.17.1.4). Catalysed by xanthine dehydrogenase FAD-binding subunit: DSYM_16450.
- Sulfite <=> Sulfate. Sulfite + Quinone + H2O <=> Sulfate + Hydroquinone (R11487, EC 1.8.5.6). Catalysed by sulfite dehydrogenase (quinone) subunit SoeA: DSYM_23080; sulfite dehydrogenase (quinone) subunit SoeB: DSYM_23070; sulfite dehydrogenase (quinone) subunit SoeC: DSYM_23060.
- O-Succinyl-L-homoserine + Hydrogen sulfide <=> L-Homocysteine + Succinate (R01288, EC 2.5.1.-). Catalysed by O-succinylhomoserine sulfhydrylase: DSYM_10620.
- Hydrogen sulfide <=> Polysulfide. n Hydrogen sulfide + n Quinone <=> Polysulfide + n Hydroquinone (R10152, EC 1.8.5.4). Catalysed by sulfide:quinone oxidoreductase: DSYM_07620, DSYM_23790.
- Anthranilate <=> Anthraniloyl-CoA. ATP + Anthranilate + CoA <=> AMP + Diphosphate + Anthraniloyl-CoA (R00982, EC 6.2.1.32). Catalysed by 2-aminobenzoate-CoA ligase: DSYM_08580.
- Anthraniloyl-CoA <=> 2-Amino-5-oxocyclohex-1-enecarbonyl-CoA. Anthraniloyl-CoA + Oxygen + 2 NADH + 2 H+ <=> 2-Amino-5-oxocyclohex-1-enecarbonyl-CoA + H2O + 2 NAD+ (R03998, EC 1.14.13.40). Catalysed by anthraniloyl-CoA monooxygenase: DSYM_08600.
- Anthraniloyl-CoA <=> 2-Amino-5-oxocyclohex-1-enecarbonyl-CoA. Anthraniloyl-CoA + Oxygen + 2 NADPH + 2 H+ <=> 2-Amino-5-oxocyclohex-1-enecarbonyl-CoA + H2O + 2 NADP+ (R03999, EC 1.14.13.40). Catalysed by anthraniloyl-CoA monooxygenase: DSYM_08600.
- Thiosulfate <=> Sulfite. Thiosulfate + Cyanide ion <=> Sulfite + Thiocyanate (R01931, EC 2.8.1.1). Catalysed by thiosulfate/3-mercaptopyruvate sulfurtransferase: DSYM_07530, DSYM_07570, DSYM_22700.
- Parapyruvate <=> Pyruvate. Parapyruvate <=> 2 Pyruvate (R00008, EC 4.1.3.17). Catalysed by 4-hydroxy-4-methyl-2-oxoglutarate aldolase: DSYM_13510.
- D-Glucose 1-phosphate <=> UDP-glucose. UTP + D-Glucose 1-phosphate <=> Diphosphate + UDP-glucose (R00289, EC 2.7.7.9). Catalysed by UTP--glucose-1-phosphate uridylyltransferase: DSYM_14410.
- UDP-glucose <=> UDP-glucuronate. UDP-glucose + H2O + 2 NAD+ <=> UDP-glucuronate + 2 NADH + 2 H+ (R00286, EC 1.1.1.22). Catalysed by UDPglucose 6-dehydrogenase: DSYM_20000.
- Trithionate <=> HSO3-. Trithionate + HO- + NAD+ + 2 H2O <=> 3 HSO3- + NADH + H+ (R00295, EC 1.8.1.22). Catalysed by dissimilatory sulfite reductase alpha subunit: DSYM_11240; dissimilatory sulfite reductase beta subunit: DSYM_11230; dissimilatory sulfite reductase flavoprotein subunit: DSYM_11160.
- 4-Carboxy-4-hydroxy-2-oxoadipate <=> Pyruvate + Oxaloacetate. 4-Carboxy-4-hydroxy-2-oxoadipate <=> Oxaloacetate + Pyruvate (R00350, EC 4.1.3.17). Catalysed by 4-hydroxy-4-methyl-2-oxoglutarate aldolase: DSYM_13510.
- O-Phospho-L-serine <=> L-Serine. O-Phospho-L-serine + H2O <=> L-Serine + Orthophosphate (R00582, EC 3.1.3.3). Catalysed by phosphoserine / homoserine phosphotransferase: DSYM_23160.
- Ethanol <=> Acetaldehyde. Ethanol + NAD+ <=> Acetaldehyde + NADH + H+ (R00754, EC 1.1.1.1). Catalysed by alcohol dehydrogenase: DSYM_02050, DSYM_05280.
- D-Fructose 1-phosphate <=> Glycerone phosphate. D-Fructose 1-phosphate <=> Glycerone phosphate + D-Glyceraldehyde (R02568, EC 4.1.2.13). Catalysed by fructose-bisphosphate aldolase, class II: DSYM_24980; fructose-bisphosphate aldolase, class I: DSYM_04380.
- beta-D-Glucose <=> beta-D-Glucose 6-phosphate. ATP + beta-D-Glucose <=> ADP + beta-D-Glucose 6-phosphate (R01600, EC 2.7.1.2). Catalysed by glucokinase: DSYM_04450.
- alpha-D-Glucose <=> alpha-D-Glucose 6-phosphate. ATP + alpha-D-Glucose <=> ADP + alpha-D-Glucose 6-phosphate (R01786, EC 2.7.1.2). Catalysed by glucokinase: DSYM_04450.
- D-Glucose 1-phosphate <=> alpha-D-Glucose 6-phosphate (R00959, EC 5.4.2.2). Catalysed by phosphomannomutase / phosphoglucomutase: DSYM_08790.
- Butanoyl-CoA <=> Crotonoyl-CoA. Butanoyl-CoA + FAD <=> FADH2 + Crotonoyl-CoA (R01175, EC 1.3.8.1). Catalysed by butyryl-CoA dehydrogenase: DSYM_01670, DSYM_29430.
- Benzoyl phosphate <=> Benzoate. Benzoyl phosphate + H2O <=> Benzoate + Orthophosphate (R01421, EC 3.6.1.7). Catalysed by acylphosphatase: DSYM_04150.
- L-Homoserine <=> O-Phospho-L-homoserine. ATP + L-Homoserine <=> ADP + O-Phospho-L-homoserine (R01771, EC 2.7.1.39). Catalysed by phosphoserine / homoserine phosphotransferase: DSYM_23160.
- O-Phospho-L-homoserine <=> L-Threonine. O-Phospho-L-homoserine + H2O <=> L-Threonine + Orthophosphate (R01466, EC 4.2.3.1). Catalysed by threonine synthase: DSYM_18750.
- L-Homoserine <=> L-Aspartate 4-semialdehyde. L-Homoserine + NAD+ <=> L-Aspartate 4-semialdehyde + NADH + H+ (R01773, EC 1.1.1.3). Catalysed by homoserine dehydrogenase: DSYM_18780.
- L-Homoserine <=> L-Aspartate 4-semialdehyde. L-Homoserine + NADP+ <=> L-Aspartate 4-semialdehyde + NADPH + H+ (R01775, EC 1.1.1.3). Catalysed by homoserine dehydrogenase: DSYM_18780.
- L-Homoserine <=> O-Succinyl-L-homoserine. Succinyl-CoA + L-Homoserine <=> CoA + O-Succinyl-L-homoserine (R01777, EC 2.3.1.46). Catalysed by homoserine O-acetyltransferase/O-succinyltransferase: DSYM_29310.
- N-Succinyl-LL-2,6-diaminoheptanedioate <=> LL-2,6-Diaminoheptanedioate. N-Succinyl-LL-2,6-diaminoheptanedioate + H2O <=> Succinate + LL-2,6-Diaminoheptanedioate (R02734, EC 3.5.1.18). Catalysed by succinyl-diaminopimelate desuccinylase: DSYM_16190.
- LL-2,6-Diaminoheptanedioate <=> meso-2,6-Diaminoheptanedioate (R02735, EC 5.1.1.7). Catalysed by diaminopimelate epimerase: DSYM_27340.
- meso-2,6-Diaminoheptanedioate <=> L-Lysine. meso-2,6-Diaminoheptanedioate <=> L-Lysine + CO2 (R00451, EC 4.1.1.20). Catalysed by diaminopimelate decarboxylase: DSYM_27180.
- L-Fuculose 1-phosphate <=> (S)-Lactaldehyde + Glycerone phosphate. L-Fuculose 1-phosphate <=> Glycerone phosphate + (S)-Lactaldehyde (R02262, EC 4.1.2.17). Catalysed by L-fuculose-phosphate aldolase: DSYM_07840.
- Geranoyl-CoA <=> 3-(4-Methylpent-3-en-1-yl)pent-2-enedioyl-CoA. ATP + Geranoyl-CoA + HCO3- <=> ADP + Orthophosphate + 3-(4-Methylpent-3-en-1-yl)pent-2-enedioyl-CoA (R03494, EC 6.4.1.5). Catalysed by geranyl-CoA carboxylase alpha subunit: DSYM_01630; geranyl-CoA carboxylase beta subunit: DSYM_01610.
- 3-Hydroxy-3-(4-methylpent-3-en-1-yl)glutaryl-CoA <=> 7-Methyl-3-oxo-6-octenoyl-CoA. 3-Hydroxy-3-(4-methylpent-3-en-1-yl)glutaryl-CoA <=> 7-Methyl-3-oxo-6-octenoyl-CoA + Acetate (R08090, EC 4.1.3.4). Catalysed by hydroxymethylglutaryl-CoA lyase: DSYM_29370.
- 7-Methyl-3-oxo-6-octenoyl-CoA <=> 5-Methylhex-4-enoyl-CoA + Acetyl-CoA. 7-Methyl-3-oxo-6-octenoyl-CoA + CoA <=> 5-Methylhex-4-enoyl-CoA + Acetyl-CoA (R08091, EC 2.3.1.16). Catalysed by acetyl-CoA acyltransferase: DSYM_16380, DSYM_23740.
- (2E)-5-Methylhexa-2,4-dienoyl-CoA <=> 3-Hydroxy-5-methylhex-4-enoyl-CoA. (2E)-5-Methylhexa-2,4-dienoyl-CoA + H2O <=> 3-Hydroxy-5-methylhex-4-enoyl-CoA (R08093, EC 4.2.1.17). Catalysed by enoyl-CoA hydratase: DSYM_05880; 3-hydroxyacyl-CoA dehydrogenase / enoyl-CoA hydratase / 3-hydroxybutyryl-CoA epimerase: DSYM_01900, DSYM_26110.
- 3-Hydroxy-5-methylhex-4-enoyl-CoA <=> 5-Methyl-3-oxo-4-hexenoyl-CoA. 3-Hydroxy-5-methylhex-4-enoyl-CoA + NAD+ <=> 5-Methyl-3-oxo-4-hexenoyl-CoA + NADH + H+ (R08094, EC 1.1.1.35). Catalysed by 3-hydroxyacyl-CoA dehydrogenase / enoyl-CoA hydratase / 3-hydroxybutyryl-CoA epimerase: DSYM_01900, DSYM_26110.
- 5-Methyl-3-oxo-4-hexenoyl-CoA <=> 3-Methylcrotonyl-CoA. 5-Methyl-3-oxo-4-hexenoyl-CoA + CoA <=> 3-Methylcrotonyl-CoA + Acetyl-CoA (R08095, EC 2.3.1.16). Catalysed by acetyl-CoA acyltransferase: DSYM_16380, DSYM_23740.
- 4-Hydroxyphenylglyoxylate <=> 4-Hydroxybenzaldehyde. 4-Hydroxyphenylglyoxylate <=> 4-Hydroxybenzaldehyde + CO2 (R02672, EC 4.1.1.7). Catalysed by benzoylformate decarboxylase: DSYM_13520.
- O-Phospho-L-serine <=> 3-Phosphonooxypyruvate. O-Phospho-L-serine + 2-Oxoglutarate <=> 3-Phosphonooxypyruvate + L-Glutamate (R04173, EC 2.6.1.52). Catalysed by phosphoserine aminotransferase: DSYM_20100.
- 2,3,4,5-Tetrahydrodipicolinate <=> (2S,4S)-4-Hydroxy-2,3,4,5-tetrahydrodipicolinate. 2,3,4,5-Tetrahydrodipicolinate + NAD+ + H2O <=> (2S,4S)-4-Hydroxy-2,3,4,5-tetrahydrodipicolinate + NADH + H+ (R04198, EC 1.17.1.8). Catalysed by 4-hydroxy-tetrahydrodipicolinate reductase: DSYM_20660.
- 2,3,4,5-Tetrahydrodipicolinate <=> (2S,4S)-4-Hydroxy-2,3,4,5-tetrahydrodipicolinate. 2,3,4,5-Tetrahydrodipicolinate + NADP+ + H2O <=> (2S,4S)-4-Hydroxy-2,3,4,5-tetrahydrodipicolinate + NADPH + H+ (R04199, EC 1.17.1.8). Catalysed by 4-hydroxy-tetrahydrodipicolinate reductase: DSYM_20660.
- Protoanemonin <=> cis-Acetylacrylate. Protoanemonin + H2O <=> cis-Acetylacrylate (R05510, EC 3.1.1.45). Catalysed by carboxymethylenebutenolidase: DSYM_01580.
- 2-Hydroxy-2-hydropyrone-4,6-dicarboxylate <=> 2-Pyrone-4,6-dicarboxylate. 2-Hydroxy-2-hydropyrone-4,6-dicarboxylate + NAD+ <=> 2-Pyrone-4,6-dicarboxylate + NADH + H+ (R04278, EC 1.1.1.312). Catalysed by 2-hydroxy-4-carboxymuconate semialdehyde hemiacetal dehydrogenase: DSYM_13570.
- 2-Pyrone-4,6-dicarboxylate <=> (1E)-4-Oxobut-1-ene-1,2,4-tricarboxylate. 2-Pyrone-4,6-dicarboxylate + H2O <=> (1E)-4-Oxobut-1-ene-1,2,4-tricarboxylate (R04277, EC 3.1.1.57). Catalysed by 2-pyrone-4,6-dicarboxylate lactonase: DSYM_13540.
- 2-Hydroxy-2-hydropyrone-4,6-dicarboxylate <=> 2-Pyrone-4,6-dicarboxylate. 2-Hydroxy-2-hydropyrone-4,6-dicarboxylate + NADP+ <=> 2-Pyrone-4,6-dicarboxylate + NADPH + H+ (R04279, EC 1.1.1.312). Catalysed by 2-hydroxy-4-carboxymuconate semialdehyde hemiacetal dehydrogenase: DSYM_13570.
- 2,3,4,5-Tetrahydrodipicolinate <=> N-Succinyl-2-L-amino-6-oxoheptanedioate. Succinyl-CoA + 2,3,4,5-Tetrahydrodipicolinate + H2O <=> CoA + N-Succinyl-2-L-amino-6-oxoheptanedioate (R04365, EC 2.3.1.117). Catalysed by 2,3,4,5-tetrahydropyridine-2,6-dicarboxylate N-succinyltransferase: DSYM_16170.
- N-Succinyl-LL-2,6-diaminoheptanedioate <=> N-Succinyl-2-L-amino-6-oxoheptanedioate. N-Succinyl-LL-2,6-diaminoheptanedioate + 2-Oxoglutarate <=> N-Succinyl-2-L-amino-6-oxoheptanedioate + L-Glutamate (R04475, EC 2.6.1.17). Catalysed by acetylornithine/N-succinyldiaminopimelate aminotransferase: DSYM_10200; N-succinyldiaminopimelate aminotransferase: DSYM_16160.
- 4-Carboxy-4-hydroxy-2-oxoadipate <=> (1E,3E)-4-Hydroxybuta-1,3-diene-1,2,4-tricarboxylate. 4-Carboxy-4-hydroxy-2-oxoadipate <=> (1E)-4-Oxobut-1-ene-1,2,4-tricarboxylate + H2O (R04478, EC 4.2.1.83). Catalysed by 4-oxalmesaconate hydratase: DSYM_13500.
- cis-4-Carboxymethylenebut-2-en-4-olide <=> 2-Maleylacetate. cis-4-Carboxymethylenebut-2-en-4-olide + H2O <=> 2-Maleylacetate (R03893, EC 3.1.1.45). Catalysed by carboxymethylenebutenolidase: DSYM_01580.
- Chloroacetaldehyde <=> Chloroacetic acid. Chloroacetaldehyde + NAD+ + H2O <=> Chloroacetic acid + NADH + H+ (R05286, EC 1.2.1.3). Catalysed by aldehyde dehydrogenase (NAD+): DSYM_13770.
- trans-3-Chloro-2-propene-1-ol <=> trans-3-Chloroallyl aldehyde. trans-3-Chloro-2-propene-1-ol + NAD+ <=> trans-3-Chloroallyl aldehyde + NADH + H+ (R05233, EC 1.1.1.1). Catalysed by alcohol dehydrogenase: DSYM_02050, DSYM_05280.
- trans-3-Chloroallyl aldehyde <=> trans-3-Chloroacrylic acid. trans-3-Chloroallyl aldehyde + H2O <=> trans-3-Chloroacrylic acid + 2 H+ (R05237, EC 1.2.1.3). Catalysed by aldehyde dehydrogenase (NAD+): DSYM_13770.
- cis-3-Chloro-2-propene-1-ol <=> cis-3-Chloroallyl aldehyde. cis-3-Chloro-2-propene-1-ol + NAD+ <=> cis-3-Chloroallyl aldehyde + NADH + H+ (R05234, EC 1.1.1.1). Catalysed by alcohol dehydrogenase: DSYM_02050, DSYM_05280.
- cis-3-Chloroallyl aldehyde <=> cis-3-Chloroacrylic acid. cis-3-Chloroallyl aldehyde + H2O <=> cis-3-Chloroacrylic acid + 2 H+ (R05238, EC 1.2.1.3). Catalysed by aldehyde dehydrogenase (NAD+): DSYM_13770.
- Benzoylacetyl-CoA <=> Benzoyl-CoA. Benzoylacetyl-CoA + CoA <=> Benzoyl-CoA + Acetyl-CoA (R05506, EC 2.3.1.16). Catalysed by acetyl-CoA acyltransferase: DSYM_16380, DSYM_23740.
- cis-2-Chloro-4-carboxymethylenebut-2-en-1,4-olide <=> 2-Chloromaleylacetate. cis-2-Chloro-4-carboxymethylenebut-2-en-1,4-olide + H2O <=> 2-Chloromaleylacetate (R05511, EC 3.1.1.45). Catalysed by carboxymethylenebutenolidase: DSYM_01580.
- trans-4-Carboxymethylenebut-2-en-4-olide <=> 2-Maleylacetate. trans-4-Carboxymethylenebut-2-en-4-olide + H2O <=> 2-Maleylacetate (R06838, EC 3.1.1.45). Catalysed by carboxymethylenebutenolidase: DSYM_01580.
- Ferulate <=> Feruloyl-CoA. Ferulate + CoA + ATP <=> Feruloyl-CoA + Products of ATP breakdown (R05744, EC 6.2.1.34). Catalysed by trans-feruloyl-CoA synthase: DSYM_23760.
- 2,5-Dichloro-carboxymethylenebut-2-en-4-olide <=> 2,5-Dichloro-4-oxohex-2-enedioate. 2,5-Dichloro-carboxymethylenebut-2-en-4-olide + H2O <=> 2,5-Dichloro-4-oxohex-2-enedioate (R06835, EC 3.1.1.45). Catalysed by carboxymethylenebutenolidase: DSYM_01580.
- 1-Hydroxymethylnaphthalene <=> 1-Naphthaldehyde. 1-Hydroxymethylnaphthalene + NAD+ <=> 1-Naphthaldehyde + NADH + H+ (R06917, EC 1.1.1.1). Catalysed by alcohol dehydrogenase: DSYM_02050, DSYM_05280.
- (2-Naphthyl)methanol <=> 2-Naphthaldehyde. (2-Naphthyl)methanol + NAD+ <=> 2-Naphthaldehyde + NADH + H+ (R06927, EC 1.1.1.1). Catalysed by alcohol dehydrogenase: DSYM_02050, DSYM_05280.
- alpha-Oxo-benzeneacetic acid <=> Benzaldehyde. alpha-Oxo-benzeneacetic acid <=> Benzaldehyde + CO2 (R01764, EC 4.1.1.7). Catalysed by benzoylformate decarboxylase: DSYM_13520.
- Trinitrotoluene <=> 4-Hydroxylamino-2,6-dinitrotoluene. Trinitrotoluene + 2 NADPH + 2 H+ <=> 4-Hydroxylamino-2,6-dinitrotoluene + 2 NADP+ + H2O (R08014, EC 1.-.-.-). Catalysed by N-ethylmaleimide reductase: DSYM_05500.
- 2,4-Diamino-6-nitrotoluene <=> 2,4-Diamino-6-hydroxylaminotoluene (R08034, EC 1.12.99.6, 1.2.7.1). Catalysed by pyruvate ferredoxin oxidoreductase alpha subunit: DSYM_27690; pyruvate ferredoxin oxidoreductase beta subunit: DSYM_27700; pyruvate ferredoxin oxidoreductase gamma subunit: DSYM_27680; hydrogenase large subunit: DSYM_11670, DSYM_28330; hydrogenase small subunit: DSYM_11640, DSYM_28360; uptake hydrogenase small subunit: DSYM_19040; uptake hydrogenase large subunit: DSYM_11810, DSYM_19030.
- 2,4-Diamino-6-hydroxylaminotoluene <=> 2,4,6-Triaminotoluene (R08035, EC 1.8.1.22). Catalysed by dissimilatory sulfite reductase alpha subunit: DSYM_11240; dissimilatory sulfite reductase beta subunit: DSYM_11230; dissimilatory sulfite reductase flavoprotein subunit: DSYM_11160.
- Trinitrotoluene <=> 4-Hydroxylamino-2,6-dinitrotoluene. Trinitrotoluene + 2 NADH + 2 H+ <=> 4-Hydroxylamino-2,6-dinitrotoluene + 2 NAD+ + H2O (R08017, EC 1.-.-.-). Catalysed by N-ethylmaleimide reductase: DSYM_05500.
- Trinitrotoluene <=> 2-Hydroxylamino-4,6-dinitrotoluene. Trinitrotoluene + 2 NADH + 2 H+ <=> 2-Hydroxylamino-4,6-dinitrotoluene + 2 NAD+ + H2O (R08042, EC 1.-.-.-). Catalysed by N-ethylmaleimide reductase: DSYM_05500.
- Links (R)-(+)-Citronellal and Citronellate. (R)-(+)-Citronellal + NAD+ + H2O <=> Citronellate + NADH + H+ (R08087, EC 1.2.1.-). Catalysed by citronellol/citronellal dehydrogenase: DSYM_01600.
- Citronellyl-CoA <=> Geranoyl-CoA. Citronellyl-CoA + Acceptor <=> Geranoyl-CoA + Reduced acceptor (R08089, EC 1.3.99.-). Catalysed by citronellyl-CoA dehydrogenase: DSYM_01620.
- Links (S)-(-)-Citronellal and Citronellate. (S)-(-)-Citronellal + NAD+ + H2O <=> Citronellate + NADH + H+ (R08096, EC 1.2.1.-). Catalysed by citronellol/citronellal dehydrogenase: DSYM_01600.
- 5-Fluoromuconolactone <=> 2-Maleylacetate. 5-Fluoromuconolactone + H2O <=> 2-Maleylacetate + Hydrofluoric acid (R08120, EC 3.1.1.45). Catalysed by carboxymethylenebutenolidase: DSYM_01580.
- 4-Fluoromuconolactone <=> 2-Maleylacetate. 4-Fluoromuconolactone + H2O <=> 2-Maleylacetate + Hydrofluoric acid (R08121, EC 3.1.1.45). Catalysed by carboxymethylenebutenolidase: DSYM_01580.
- 2,3,5-Trichlorodienelactone <=> 2,3,5-Trichloromaleylacetate. 2,3,5-Trichlorodienelactone + H2O <=> 2,3,5-Trichloromaleylacetate (R09136, EC 3.1.1.45). Catalysed by carboxymethylenebutenolidase: DSYM_01580.
- 3-Chloro-2-methyldienelactone <=> 3-Chloro-2-methylmaleylacetate. 3-Chloro-2-methyldienelactone + H2O <=> 3-Chloro-2-methylmaleylacetate (R09220, EC 3.1.1.45). Catalysed by carboxymethylenebutenolidase: DSYM_01580.
- 2-Chloro-5-methyl-cis-dienelactone <=> 2-Chloro-5-methylmaleylacetate. 2-Chloro-5-methyl-cis-dienelactone + H2O <=> 2-Chloro-5-methylmaleylacetate (R09222, EC 3.1.1.45). Catalysed by carboxymethylenebutenolidase: DSYM_01580.
- 3-O-Methylgallate <=> 2-Pyrone-4,6-dicarboxylate. 3-O-Methylgallate + Oxygen <=> 2-Pyrone-4,6-dicarboxylate + Methanol (R04280, EC 1.13.11.8). Catalysed by protocatechuate 4,5-dioxygenase, alpha chain: DSYM_13550; protocatechuate 4,5-dioxygenase, beta chain: DSYM_13560.
- Gallate <=> (1E)-4-Oxobut-1-ene-1,2,4-tricarboxylate. Gallate + Oxygen <=> (1E)-4-Oxobut-1-ene-1,2,4-tricarboxylate (R09565, EC 1.13.11.8). Catalysed by protocatechuate 4,5-dioxygenase, alpha chain: DSYM_13550; protocatechuate 4,5-dioxygenase, beta chain: DSYM_13560.
- 3-O-Methylgallate <=> 4-Carboxy-2-hydroxy-6-methoxy-6-oxohexa-2,4-dienoate. 3-O-Methylgallate + Oxygen <=> 4-Carboxy-2-hydroxy-6-methoxy-6-oxohexa-2,4-dienoate (R09272, EC 1.13.11.8). Catalysed by protocatechuate 4,5-dioxygenase, alpha chain: DSYM_13550; protocatechuate 4,5-dioxygenase, beta chain: DSYM_13560.
- 3-Hydroxyaminophenol <=> Aminohydroquinone (R06988, EC 5.4.4.3). Catalysed by 3-(hydroxyamino)phenol mutase: DSYM_03270.
- 3-Hydroxyaminophenol <=> 4-Aminocatechol (R09284, EC 5.4.4.3). Catalysed by 3-(hydroxyamino)phenol mutase: DSYM_03270.
- Links beta-Citronellol and (R)-(+)-Citronellal. beta-Citronellol + NAD+ <=> (R)-(+)-Citronellal + NADH + H+ (R10125, EC 1.1.1.-). Catalysed by citronellol/citronellal dehydrogenase: DSYM_01600.
- Links (-)-Citronellol and (S)-(-)-Citronellal. (-)-Citronellol + NAD+ <=> (S)-(-)-Citronellal + NADH + H+ (R10126, EC 1.1.1.-). Catalysed by citronellol/citronellal dehydrogenase: DSYM_01600.
- 3,24-Dioxocholest-4-en-26-oyl-CoA <=> 3-Oxochol-4-en-24-oyl-CoA. 3,24-Dioxocholest-4-en-26-oyl-CoA + CoA <=> 3-Oxochol-4-en-24-oyl-CoA + Propanoyl-CoA (R13467, EC 2.3.1.16). Catalysed by acetyl-CoA acyltransferase: DSYM_16380, DSYM_23740.
- 3,22-Dioxochol-4-en-24-oyl-CoA <=> 3-Oxopregnene-20-carboxyl-CoA. 3,22-Dioxochol-4-en-24-oyl-CoA + CoA <=> 3-Oxopregnene-20-carboxyl-CoA + Acetyl-CoA (R13471, EC 2.3.1.16). Catalysed by acetyl-CoA acyltransferase: DSYM_16380, DSYM_23740.
- 3-[(3aS,4S,5R,7aS)-5-Hydroxy-7a-methyl-1-oxooctahydro-1H-inden-4-yl]-3-oxopropanoyl-CoA <=> (3aS,4S,5R,7aS)-5-Hydroxy-7a-methyl-1-oxooctahydro-1H-indene-4-carboxyl-CoA + Acetyl-CoA. 3-[(3aS,4S,5R,7aS)-5-Hydroxy-7a-methyl-1-oxooctahydro-1H-inden-4-yl]-3-oxopropanoyl-CoA + CoA <=> (3aS,4S,5R,7aS)-5-Hydroxy-7a-methyl-1-oxooctahydro-1H-indene-4-carboxyl-CoA + Acetyl-CoA (R13479, EC 2.3.1.16). Catalysed by acetyl-CoA acyltransferase: DSYM_16380, DSYM_23740.
- 9-Carboxy-6-methyl-3,7-dioxononanoyl-CoA <=> 7-Carboxy-4-methyl-5-oxoheptanoyl-CoA. 9-Carboxy-6-methyl-3,7-dioxononanoyl-CoA + CoA <=> 7-Carboxy-4-methyl-5-oxoheptanoyl-CoA + Acetyl-CoA (R13483, EC 2.3.1.16). Catalysed by acetyl-CoA acyltransferase: DSYM_16380, DSYM_23740.

## Other genes on the map
- DSYM_14930: ISC system 2Fe-2S type ferredoxin [K04755]

## Modules complete in this genome
- Pentose phosphate pathway (Pentose phosphate cycle) (M00004)
- Pentose phosphate pathway, oxidative phase, glucose-6P => ribulose-5P (M00006)
- Pentose phosphate pathway, non-oxidative phase, fructose-6P => ribose-5P (M00007)
- Benzoyl-CoA degradation, benzoyl-CoA => 3-hydroxypimeloyl-CoA (M00541)
- Sulfur oxidation, SOX system, thiosulfate => sulfate (M00595)
- Phosphate acetyltransferase-acetate kinase pathway, acetyl-CoA => acetate (M00579)
- Dissimilatory sulfate reduction, sulfate => H2S (M00596)
- CAM (Crassulacean acid metabolism), light (M00169)
- Sulfide oxidation, sulfide => sulfur (M00985)
